# Tyrosine Biosynthesis (PW327352)

Organism: Campylobacter jejuni RM1221
Category: Metabolic
Propagated by homology from PW000806

## Description
Tyrosine is one of the amino acid used in protein synthesis. The tyrosine biosynthesis pathways is connected with the chorismate biosynthesis pathway. Chorismate biosynthesis produce the chorismate, which can further be converted to prephenate by T-protein. Combined with cofactor, NAD, prephenate has been further converted to 4-Hydroxyphenylpyruvic acid by T-protein with generated NADH and carbon dioxide. Tyrosine aminotransferase catalyzes 4-Hydroxyphenylpyruvic acid to tyrosine, and also converts glutamic acid to oxoglutaric acid. Tyrosine will be further catalyzed into various molecules such as 2-iminoacetate, p-Cresol, 5'Deoxyadenosine and L-Methionine; or it will be exported from cell via the lysine exporter.